# Valine, leucine and isoleucine degradation - Ensifer adhaerens Casida A
KEGG pathway eah00280
Organism: Ensifer adhaerens Casida A (Prokaryotes > Bacteria > Alphaproteobacteria > Ensifer)
Genes are placed on KEGG's reference pathway by orthology. The organism may not use every step.
Class: Metabolism > Amino acid metabolism

Leucine degradation, leucine => acetoacetate + acetyl-CoA (module M00036, complete in this genome):
1. L-Leucine <=> 4-Methyl-2-oxopentanoate. L-Leucine + 2-Oxoglutarate <=> 4-Methyl-2-oxopentanoate + L-Glutamate (R01090, EC 2.6.1.42). Catalysed by branched-chain amino acid aminotransferase: FA04_03430, FA04_11915.
2. 4-Methyl-2-oxopentanoate + Enzyme N6-(lipoyl)lysine => [Dihydrolipoyllysine-residue (2-methylpropanoyl)transferase] S-(3-methylbutanoyl)dihydrolipoyllysine. 4-Methyl-2-oxopentanoate + Thiamin diphosphate <=> 3-Methyl-1-hydroxybutyl-ThPP + CO2 (R07601, EC 1.2.4.4). Catalysed by 2-oxoisovalerate dehydrogenase E1 component subunit alpha: FA04_15900; 2-oxoisovalerate dehydrogenase E1 component subunit beta: FA04_15905. Then: 3-Methyl-1-hydroxybutyl-ThPP + Enzyme N6-(lipoyl)lysine <=> [Dihydrolipoyllysine-residue (2-methylpropanoyl)transferase] S-(3-methylbutanoyl)dihydrolipoyllysine + Thiamin diphosphate (R07602, EC 1.2.4.4). Catalysed by 2-oxoisovalerate dehydrogenase E1 component subunit alpha: FA04_15900; 2-oxoisovalerate dehydrogenase E1 component subunit beta: FA04_15905.
3. [Dihydrolipoyllysine-residue (2-methylpropanoyl)transferase] S-(3-methylbutanoyl)dihydrolipoyllysine => 3-Methylbutanoyl-CoA + Enzyme N6-(dihydrolipoyl)lysine. 3-Methylbutanoyl-CoA + Enzyme N6-(dihydrolipoyl)lysine <=> CoA + [Dihydrolipoyllysine-residue (2-methylpropanoyl)transferase] S-(3-methylbutanoyl)dihydrolipoyllysine (R04097, EC 2.3.1.168). Catalysed by 2-oxoisovalerate dehydrogenase E2 component (dihydrolipoyl transacylase): FA04_15910.
4. Enzyme N6-(dihydrolipoyl)lysine => Enzyme N6-(lipoyl)lysine. Enzyme N6-(dihydrolipoyl)lysine + NAD+ <=> Enzyme N6-(lipoyl)lysine + NADH + H+ (R07618, EC 1.8.1.4). Catalysed by dihydrolipoyl dehydrogenase: FA04_06060, FA04_15915, FA04_16545.
5. From the product of step 3: 3-Methylbutanoyl-CoA => 3-Methylcrotonyl-CoA. 3-Methylbutanoyl-CoA + FAD <=> 3-Methylcrotonyl-CoA + FADH2 (R04095, EC 1.3.8.4, 1.3.8.7). Catalysed by acyl-CoA dehydrogenase: FA04_11395; isovaleryl-CoA dehydrogenase: FA04_21445.
6. 3-Methylcrotonyl-CoA => 3-Methylglutaconyl-CoA. ATP + 3-Methylcrotonyl-CoA + HCO3- <=> ADP + Orthophosphate + 3-Methylglutaconyl-CoA (R04138, EC 6.4.1.4). Catalysed by 3-methylcrotonyl-CoA carboxylase alpha subunit: FA04_21460; 3-methylcrotonyl-CoA carboxylase beta subunit: FA04_21450.
7. 3-Methylglutaconyl-CoA <=> (S)-3-Hydroxy-3-methylglutaryl-CoA. (S)-3-Hydroxy-3-methylglutaryl-CoA <=> 3-Methylglutaconyl-CoA + H2O (R02085, EC 4.2.1.18). Catalysed by methylglutaconyl-CoA hydratase: FA04_21470.
8. (S)-3-Hydroxy-3-methylglutaryl-CoA => Acetoacetate. (S)-3-Hydroxy-3-methylglutaryl-CoA <=> Acetyl-CoA + Acetoacetate (R01360, EC 4.1.3.4). Catalysed by hydroxymethylglutaryl-CoA lyase: FA04_21465.

Propanoyl-CoA metabolism, propanoyl-CoA => succinyl-CoA (module M00741, complete in this genome):
1. Propanoyl-CoA => (S)-Methylmalonyl-CoA. ATP + Propanoyl-CoA + HCO3- <=> ADP + Orthophosphate + (S)-Methylmalonyl-CoA (R01859, EC 6.4.1.3). Catalysed by propionyl-CoA carboxylase alpha subunit: FA04_25240; propionyl-CoA carboxylase beta subunit: FA04_25230.
2. (S)-Methylmalonyl-CoA <=> (R)-Methylmalonyl-CoA. (R)-Methylmalonyl-CoA <=> (S)-Methylmalonyl-CoA (R02765, EC 5.1.99.1). Catalysed by methylmalonyl-CoA/ethylmalonyl-CoA epimerase: FA04_05100.
3. (R)-Methylmalonyl-CoA <=> Succinyl-CoA (R00833, EC 5.4.99.2). Catalysed by methylmalonyl-CoA mutase: FA04_25245.

Further reactions:
- 3-Methyl-2-oxobutanoic acid + Thiamin diphosphate => 2-Methyl-1-hydroxypropyl-ThPP. 3-Methyl-2-oxobutanoic acid + Thiamin diphosphate <=> 2-Methyl-1-hydroxypropyl-ThPP + CO2 (R07599, EC 1.2.4.4). Catalysed by 2-oxoisovalerate dehydrogenase E1 component subunit alpha: FA04_15900; 2-oxoisovalerate dehydrogenase E1 component subunit beta: FA04_15905.
- 2-Methyl-1-hydroxypropyl-ThPP + Enzyme N6-(lipoyl)lysine <=> [Dihydrolipoyllysine-residue (2-methylpropanoyl)transferase] S-(2-methylpropanoyl)dihydrolipoyllysine + Thiamin diphosphate (R07600, EC 1.2.4.4). Catalysed by 2-oxoisovalerate dehydrogenase E1 component subunit alpha: FA04_15900; 2-oxoisovalerate dehydrogenase E1 component subunit beta: FA04_15905.
- (S)-3-Methyl-2-oxopentanoic acid + Thiamin diphosphate => 2-Methyl-1-hydroxybutyl-ThPP. (S)-3-Methyl-2-oxopentanoic acid + Thiamin diphosphate <=> 2-Methyl-1-hydroxybutyl-ThPP + CO2 (R07603, EC 1.2.4.4). Catalysed by 2-oxoisovalerate dehydrogenase E1 component subunit alpha: FA04_15900; 2-oxoisovalerate dehydrogenase E1 component subunit beta: FA04_15905.
- Enzyme N6-(lipoyl)lysine + 2-Methyl-1-hydroxybutyl-ThPP => [Dihydrolipoyllysine-residue (2-methylpropanoyl)transferase] S-(2-methylbutanoyl)dihydrolipoyllysine + Thiamin diphosphate. 2-Methyl-1-hydroxybutyl-ThPP + Enzyme N6-(lipoyl)lysine <=> [Dihydrolipoyllysine-residue (2-methylpropanoyl)transferase] S-(2-methylbutanoyl)dihydrolipoyllysine + Thiamin diphosphate (R07604, EC 1.2.4.4). Catalysed by 2-oxoisovalerate dehydrogenase E1 component subunit alpha: FA04_15900; 2-oxoisovalerate dehydrogenase E1 component subunit beta: FA04_15905.
- [Dihydrolipoyllysine-residue (2-methylpropanoyl)transferase] S-(2-methylbutanoyl)dihydrolipoyllysine => (S)-2-Methylbutanoyl-CoA + Enzyme N6-(dihydrolipoyl)lysine. (S)-2-Methylbutanoyl-CoA + Enzyme N6-(dihydrolipoyl)lysine <=> CoA + [Dihydrolipoyllysine-residue (2-methylpropanoyl)transferase] S-(2-methylbutanoyl)dihydrolipoyllysine (R03174, EC 2.3.1.168). Catalysed by 2-oxoisovalerate dehydrogenase E2 component (dihydrolipoyl transacylase): FA04_15910.
- (S)-2-Methylbutanoyl-CoA => 2-Methylbut-2-enoyl-CoA. (S)-2-Methylbutanoyl-CoA + Acceptor <=> 2-Methylbut-2-enoyl-CoA + Reduced acceptor (R03172, EC 1.3.8.7). Catalysed by acyl-CoA dehydrogenase: FA04_11395.
- 2-Methylbut-2-enoyl-CoA => (2S,3S)-3-Hydroxy-2-methylbutanoyl-CoA. (2S,3S)-3-Hydroxy-2-methylbutanoyl-CoA <=> 2-Methylbut-2-enoyl-CoA + H2O (R04204, EC 4.2.1.17). Catalysed by enoyl-CoA hydratase: FA04_19735; 3-hydroxyacyl-CoA dehydrogenase / enoyl-CoA hydratase / 3-hydroxybutyryl-CoA epimerase: FA04_00835.
- (2S,3S)-3-Hydroxy-2-methylbutanoyl-CoA <=> 2-Methylacetoacetyl-CoA. (2S,3S)-3-Hydroxy-2-methylbutanoyl-CoA + NAD+ <=> 2-Methylacetoacetyl-CoA + NADH + H+ (R04203, EC 1.1.1.35). Catalysed by 3-hydroxyacyl-CoA dehydrogenase / enoyl-CoA hydratase / 3-hydroxybutyryl-CoA epimerase: FA04_00835.
- Acetyl-CoA <=> Acetoacetyl-CoA. 2 Acetyl-CoA <=> CoA + Acetoacetyl-CoA (R00238, EC 2.3.1.9). Catalysed by acetyl-CoA C-acetyltransferase: FA04_00845, FA04_02580, FA04_15920, FA04_17305.
- [Dihydrolipoyllysine-residue (2-methylpropanoyl)transferase] S-(2-methylpropanoyl)dihydrolipoyllysine => 2-Methylpropanoyl-CoA + Enzyme N6-(dihydrolipoyl)lysine. 2-Methylpropanoyl-CoA + Enzyme N6-(dihydrolipoyl)lysine <=> CoA + [Dihydrolipoyllysine-residue (2-methylpropanoyl)transferase] S-(2-methylpropanoyl)dihydrolipoyllysine (R02662, EC 2.3.1.168). Catalysed by 2-oxoisovalerate dehydrogenase E2 component (dihydrolipoyl transacylase): FA04_15910.
- 2-Methylpropanoyl-CoA => 2-Methylprop-2-enoyl-CoA. 2-Methylpropanoyl-CoA + Acceptor <=> 2-Methylprop-2-enoyl-CoA + Reduced acceptor (R02661, EC 1.3.8.7). Catalysed by acyl-CoA dehydrogenase: FA04_11395.
- 2-Methylprop-2-enoyl-CoA => (S)-3-Hydroxyisobutyryl-CoA. 2-Methylprop-2-enoyl-CoA + H2O <=> (S)-3-Hydroxyisobutyryl-CoA (R04224, EC 4.2.1.17). Catalysed by enoyl-CoA hydratase: FA04_19735; 3-hydroxyacyl-CoA dehydrogenase / enoyl-CoA hydratase / 3-hydroxybutyryl-CoA epimerase: FA04_00835.
- (S)-3-Hydroxyisobutyrate <=> (S)-Methylmalonate semialdehyde. (S)-3-Hydroxyisobutyrate + NAD+ <=> (S)-Methylmalonate semialdehyde + NADH + H+ (R05066, EC 1.1.1.31). Catalysed by 3-hydroxyisobutyrate dehydrogenase: FA04_25210, FA04_26215.
- (S)-Methylmalonate semialdehyde => Methylmalonate. (S)-Methylmalonate semialdehyde + NAD+ + H2O <=> Methylmalonate + NADH + H+ (R03869, EC 1.2.1.3). Catalysed by aldehyde dehydrogenase (NAD+): FA04_13330, FA04_19940, FA04_22305, FA04_26220, FA04_27135.
- 3-Methylcrotonyl-CoA <=> 3-Hydroxyisovaleryl-CoA. 3-Hydroxyisovaleryl-CoA <=> 3-Methylcrotonyl-CoA + H2O (R04137, EC 4.2.1.17). Catalysed by enoyl-CoA hydratase: FA04_19735; 3-hydroxyacyl-CoA dehydrogenase / enoyl-CoA hydratase / 3-hydroxybutyryl-CoA epimerase: FA04_00835.
- Acetoacetate => Acetoacetyl-CoA. ATP + Acetoacetate + CoA <=> AMP + Diphosphate + Acetoacetyl-CoA (R01357, EC 6.2.1.16). Catalysed by acetoacetyl-CoA synthetase: FA04_01705.
- L-Valine <=> 3-Methyl-2-oxobutanoic acid. L-Valine + 2-Oxoglutarate <=> 3-Methyl-2-oxobutanoic acid + L-Glutamate (R01214, EC 2.6.1.42). Catalysed by branched-chain amino acid aminotransferase: FA04_03430, FA04_11915.
- 2-Methyl-3-oxopropanoate => Propanoyl-CoA. 2-Methyl-3-oxopropanoate + CoA + NAD+ <=> Propanoyl-CoA + CO2 + NADH + H+ (R00922, EC 1.2.1.27). Catalysed by malonate-semialdehyde dehydrogenase (acetylating) / methylmalonate-semialdehyde dehydrogenase: FA04_01745.
- L-Isoleucine <=> (S)-3-Methyl-2-oxopentanoic acid. L-Isoleucine + 2-Oxoglutarate <=> (S)-3-Methyl-2-oxopentanoic acid + L-Glutamate (R02199, EC 2.6.1.42). Catalysed by branched-chain amino acid aminotransferase: FA04_03430, FA04_11915.
- L-3-Aminoisobutanoate <=> (S)-Methylmalonate semialdehyde. L-Alanine + (S)-Methylmalonate semialdehyde <=> Pyruvate + L-3-Aminoisobutanoate (R04187, EC 2.6.1.18). Catalysed by beta-alanine--pyruvate transaminase: FA04_12350, FA04_17450, FA04_29960.

Modules complete in this genome:
- Leucine degradation, leucine => acetoacetate + acetyl-CoA (M00036)
- Propanoyl-CoA metabolism, propanoyl-CoA => succinyl-CoA (M00741)
